A KEGG organism pathway
Organism: Bacillus thuringiensis HD1011 (Prokaryotes > Bacteria > Bacilli > Bacillus)
The steps and any description are KEGG's general ones. This genome's genes are matched to them by orthology.

[Reactions]
  3-Oxo-OPC8-CoA => OPC6-CoA. OPC6-CoA + Acetyl-CoA <=> CoA + 3-Oxo-OPC8-CoA (R07891, EC 2.3.1.16). Catalysed by acetyl-CoA acyltransferase: BF38_766.
  3-Oxo-OPC6-CoA => OPC4-CoA. OPC4-CoA + Acetyl-CoA <=> CoA + 3-Oxo-OPC6-CoA (R07895, EC 2.3.1.16). Catalysed by acetyl-CoA acyltransferase: BF38_766.
  3-Oxo-OPC4-CoA => (+)-7-Isojasmonic acid CoA. (+)-7-Isojasmonic acid CoA + Acetyl-CoA <=> CoA + 3-Oxo-OPC4-CoA (R07899, EC 2.3.1.16). Catalysed by acetyl-CoA acyltransferase: BF38_766.

The pathway described above: alpha-Linolenic acid metabolism - Bacillus thuringiensis HD1011
KEGG pathway btw00592
Class: Metabolism > Lipid metabolism
